Lysine degradation in Streptococcus thermophilus (strain CNRZ 1066)
Subsystem of Path2Models BMID000000140501, a genome-scale metabolic model of Streptococcus thermophilus (strain CNRZ 1066). It holds 1 reaction.
The model assigns no subsystems; reactions are grouped by the KEGG pathway of their KEGG reaction, so a group may be only a fragment of its pathway. Arrows are two-way because the pipeline did not curate directions.

reaction | equation | compartment | EC | gene rule | PMID
MNXR1863_i: (S)-3-Hydroxybutanoyl-CoA hydro-lyase | H2O + crotonoyl-CoA(4-) ⇌ (S)-3-hydroxybutanoyl-CoA(4-) | intracellular | 4.2.1.-, 4.2.1.116, 4.2.1.17, 4.2.1.55 | - | -